Cardiolipin Biosynthesis CL(18:2(9Z,11Z)/20:4(5Z,8Z,11Z,14Z)/16:1(9Z)/16:0) (SMP0656383)

Organism: Rattus norvegicus
Category: Metabolite Pathway / Metabolic
Propagated by homology from SMP0216596

Summary
Cardiolipin (CL) is an important component of the inner mitochondrial membrane where it constitutes about 20% of the total lipid composition. It is essential for the optimal function of numerous enzymes that are involved in mitochondrial energy metabolism (Wikipedia). Cardiolipin biosynthesis occurs mainly in the mitochondria, but there also exists an alternative synthesis route for CDP-diacylglycerol that takes place in the endoplasmic reticulum. This second route may supplement this pathway. All membrane-localized enzymes are coloured dark green in the image. First, dihydroxyacetone phosphate (or glycerone phosphate) from glycolysis is used by the cytosolic enzyme glycerol-3-phosphate dehydrogenase [NAD(+)] to synthesize sn-glycerol 3-phosphate. Second, the mitochondrial outer membrane enzyme glycerol-3-phosphate acyltransferase esterifies an acyl-group to the sn-1 position of sn-glycerol 3-phosphate to form 1-acyl-sn-glycerol 3-phosphate (lysophosphatidic acid or LPA). Third, the enzyme 1-acyl-sn-glycerol-3-phosphate acyltransferase converts LPA into phosphatidic acid (PA or 1,2-diacyl-sn-glycerol 3-phosphate) by esterifying an acyl-group to the sn-2 position of the glycerol backbone. PA is then transferred to the inner mitochondrial membrane to continue cardiolipin synthesis. Fourth, magnesium-dependent phosphatidate cytidylyltransferase catalyzes the conversion of PA into CDP-diacylglycerol. Fifth, CDP-diacylglycerol--glycerol-3-phosphate 3-phosphatidyltransferase synthesizes phosphatidylglycerophosphate (PGP). Sixth, phosphatidylglycerophosphatase and protein-tyrosine phosphatase dephosphorylates PGP to form phosphatidylglycerol (PG). Last, cardiolipin synthase catalyzes the synthesis of cardiolipin by transferring a phosphatidyl group from a second CDP-diacylglycerol to PG. It requires a divalent metal cation cofactor.

References
PMID 15057822, PMID 22673903, PMID 15489334, PMID 15632090